AGORA2 Moraxella catarrhalis 25240: Tetrahydrobiopterin metabolism
Organism: Moraxella catarrhalis 25240
4 reactions and 3 genes.
Reactions are grouped by the subsystem they have in other AGORA2 strains.

- GTP + H2O => 7,8-dihydroneopterin 3-triphosphate(4-) + Formate + H+ in the cytoplasm. GTP Cyclohydrolase I (EC 3.5.4.16), encoded by Moraxella_catarrhalis_25240__.RAST.CDS.909.
- 4a-hydroxytetrahydrobiopterin => 6,7-dihydrobiopterin + H2O in the cytoplasm. Tetrahydrobiopterin-4A-Carbinolamine Dehydratase, encoded by Moraxella_catarrhalis_25240__.RAST.CDS.316.
- 6,7-dihydrobiopterin + H+ + NADH => NAD+ + 5,6,7,8-tetrahydrobiopterin in the cytoplasm. 6, 7-Dihydropteridine Reductase (EC 1.5.1.34), encoded by Moraxella_catarrhalis_25240__.RAST.CDS.1504.
- 6,7-dihydrobiopterin + H+ + NADPH => NADP+ + 5,6,7,8-tetrahydrobiopterin in the cytoplasm. NADPH:6, 7-Dihydropteridine Oxidoreductase Ec:1.5.1.34, encoded by Moraxella_catarrhalis_25240__.RAST.CDS.1504.

Genes: Moraxella_catarrhalis_25240__.RAST.CDS.1504, Moraxella_catarrhalis_25240__.RAST.CDS.909, Moraxella_catarrhalis_25240__.RAST.CDS.316